One subsystem of AGORA2 Escherichia coli BCE019 MS 13, a genome-scale metabolic model of Escherichia coli BCE019 MS 13, version 2.01: 21 reactions and 13 genes.

1. adenosylcobinamide amidohydrolase, EC 3.5.1.90
   adenosyl-cobyric acid + 1-Aminopropan-2-ol <=> Adenosyl cobinamide + H2O  (cytosol)
   Genes: WP_001300506.1

2. Adenosyl cobinamide kinase, EC 2.7.1.156
   Adenosyl cobinamide + ATP => Adenosyl cobinamide phosphate + ADP + H+  (cytosol)
   Genes: ECBCE019MS13_RS23210 or WP_000951769.1

3. Adenosyl cobinamide phosphate guanyltransferase, EC 2.7.1.156
   Adenosyl cobinamide phosphate + GTP + H+ => Adenosine-GDP-cobinamide + Diphosphate  (cytosol)
   Genes: 1116115.3.2148_35.peg

4. Adenosylcobalamin 5-phosphate synthase, EC 3.1.3.73
   Adenosine-GDP-cobinamide + N1-(alpha-D-ribosyl)-5,6-dimethylbenzimidazole => Adenosylcobalamin + GMP + H+  (cytosol)
   Genes: 1116115.3.2147_37.peg

5. cob(I)alamin adenosyltransferase, EC 2.5.1.17
   ATP + Cob(I)alamin + H+ <=> Adenosylcobalamin + triphosphate(5-)  (cytosol)

6. Cobinamide adenyltransferase, EC 2.5.1.17
   ATP + Cobinamide + H+ <=> Adenosyl cobinamide + triphosphate(5-)  (cytosol)
   Genes: ECBCE019MS13_RS17245

7. Adenosyl cobinamide kinase (GTP), EC 2.7.1.156
   Adenosyl cobinamide + GTP => Adenosyl cobinamide phosphate + GDP + H+  (cytosol)
   Genes: ECBCE019MS13_RS23210 or WP_000951769.1

8. adenosylcobinamide-phosphate synthase, EC 6.3.1.10
   adenosyl-cobyric acid + 1-Aminopropan-2-ol + ATP => Adenosyl cobinamide + ADP + H+ + phosphate  (cytosol)
   Genes: 1116115.3.1157.peg

9. adenosylcobinamide-phosphate synthase, EC 6.3.1.10
   adenosyl-cobyric acid + D-1-Aminopropan-2-ol O-phosphate + ATP => Adenosyl cobinamide phosphate + ADP + H+ + phosphate  (cytosol)
   Genes: 1116115.3.1157.peg

10. precorrin-4 C11-methyltransferase, EC 2.1.1.133
   S-Adenosyl-L-methionine + cobalt-precorrin 4 => S-Adenosyl-L-homocysteine + cobalt-precorrin 5 + H+  (cytosol)

11. S adenosyl L methionine precorrin 1 C methyltransferase
   S-Adenosyl-L-methionine + Precorrin 1 <=> S-Adenosyl-L-homocysteine + dihydrosirohydrochlorin  (cytosol)
   Genes: ECBCE019MS13_RS06825

12. S adenosyl L methionine uroporphyrinogen III C methyltransferase
   S-Adenosyl-L-methionine + Uroporphyrinogen III <=> S-Adenosyl-L-homocysteine + H+ + Precorrin 1  (cytosol)
   Genes: ECBCE019MS13_RS06825

13. sirohydrochlorin dehydrogenase (NAD), EC 1.3.1.76, 2.1.1.107
   dihydrosirohydrochlorin + NAD+ => H+ + NADH + sirohydrochlorin  (cytosol)
   Genes: 1116115.3.3688_1.peg or 1116115.3.3688_1.peg

14. sirohydrochlorin ferrochelatase, EC 2.1.1.107, 1.3.1.76, 4.99.1.4
   Fe2+ + sirohydrochlorin => 3 H+ + Siroheme  (cytosol)
   Genes: ECBCE019MS13_RS06825

15. precorrin-5 C1-methyltransferase, EC 2.1.1.-
   S-Adenosyl-L-methionine + cobalt-precorrin 5 + H2O => Acetaldehyde + S-Adenosyl-L-homocysteine + cobalt-precorrin 6 + H+  (cytosol)

16. Oxygen Independent coproporphyrinogen-III oxidase, EC 1.3.99.22
   2 S-Adenosyl-L-methionine + Coproporphyrinogen III => 2 CO2 + 2 5-Deoxyadenosine + 2 L-methionine + Protoporphyrinogen IX  (cytosol)
   Genes: ECBCE019MS13_RS03965

17. protoporphyrinogen oxidase (anaerobic), EC 1.3.3.4
   3 Fumarate + Protoporphyrinogen IX => Protoporphyrin + 3 Succinate  (cytosol)
   Genes: ECBCE019MS13_RS04030

18. cob(II)yrinic acid a,c-diamide reductase, EC 1.16.8.1
   2 Cob(II)yrinate a,c diamide + NADH => 2 Cob(I)yrinate a,c diamide + H+ + NAD+  (cytosol)

19. cob(I)yrinic acid a,c-diamide adenosyltransferase, EC 2.5.1.17
   ATP + Cob(I)yrinate a,c diamide + H+ => Adenosyl cobyrinate diamide + triphosphate(5-)  (cytosol)
   Genes: 1116115.3.1379_31.peg

20. L threonine kinase, EC 2.7.1.177
   ATP + L-threonine => ADP + H+ + L-Threonine O-3-phosphate  (cytosol)

21. alpha-ribazole 5-phosphate phosphatase, EC 3.1.3.-
   N1-(5-Phospho-alpha-D-ribosyl)-5,6-dimethylbenzimidazole + H2O => phosphate + N1-(alpha-D-ribosyl)-5,6-dimethylbenzimidazole  (cytosol)
   Genes: ECBCE019MS13_RS20630

Genes: 1116115.3.2148_35.peg, WP_001300506.1, 1116115.3.1157.peg, ECBCE019MS13_RS23210, WP_000951769.1, 1116115.3.2147_37.peg, ECBCE019MS13_RS17245, ECBCE019MS13_RS03965, 1116115.3.1379_31.peg, ECBCE019MS13_RS06825, ECBCE019MS13_RS04030, ECBCE019MS13_RS20630, 1116115.3.3688_1.peg

Subsystem: Vitamin B12 metabolism